Cardiolipin Biosynthesis CL(22:6(4Z,7Z,10Z,13Z,16Z,19Z)/14:0/18:0/20:5(5Z,8Z,11Z,14Z,17Z)) (SMP0673880)

Organism: Rattus norvegicus
Category: Metabolite Pathway / Metabolic

Description:
Cardiolipin (CL) is an important component of the inner mitochondrial membrane where it constitutes about 20% of the total lipid composition. It is essential for the optimal function of numerous enzymes that are involved in mitochondrial energy metabolism (Wikipedia). Cardiolipin biosynthesis occurs mainly in the mitochondria, but there also exists an alternative synthesis route for CDP-diacylglycerol that takes place in the endoplasmic reticulum. This second route may supplement this pathway. All membrane-localized enzymes are coloured dark green in the image. First, dihydroxyacetone phosphate (or glycerone phosphate) from glycolysis is used by the cytosolic enzyme glycerol-3-phosphate dehydrogenase [NAD(+)] to synthesize sn-glycerol 3-phosphate. Second, the mitochondrial outer membrane enzyme glycerol-3-phosphate acyltransferase esterifies an acyl-group to the sn-1 position of sn-glycerol 3-phosphate to form 1-acyl-sn-glycerol 3-phosphate (lysophosphatidic acid or LPA). Third, the enzyme 1-acyl-sn-glycerol-3-phosphate acyltransferase converts LPA into phosphatidic acid (PA or 1,2-diacyl-sn-glycerol 3-phosphate) by esterifying an acyl-group to the sn-2 position of the glycerol backbone. PA is then transferred to the inner mitochondrial membrane to continue cardiolipin synthesis. Fourth, magnesium-dependent phosphatidate cytidylyltransferase catalyzes the conversion of PA into CDP-diacylglycerol. Fifth, CDP-diacylglycerol--glycerol-3-phosphate 3-phosphatidyltransferase synthesizes phosphatidylglycerophosphate (PGP). Sixth, phosphatidylglycerophosphatase and protein-tyrosine phosphatase dephosphorylates PGP to form phosphatidylglycerol (PG). Last, cardiolipin synthase catalyzes the synthesis of cardiolipin by transferring a phosphatidyl group from a second CDP-diacylglycerol to PG. It requires a divalent metal cation cofactor.

References:
PMID 15057822, PMID 22673903, PMID 15489334, PMID 15632090